# Bacterial chemotaxis - Listeria monocytogenes CFSAN006122
KEGG pathway lmv02030
Organism: Listeria monocytogenes CFSAN006122 (Prokaryotes > Bacteria > Bacilli > Listeria)
The steps and any description are KEGG's general ones. This genome's genes are matched to them by orthology.
Class: Cellular Processes > Cell motility

Chemotaxis is the process by which cells sense chemical gradients in their environment and then move towards more favorable conditions. In chemotaxis, events at the receptors control autophosphorylation of the CheA histidine kinase, and the phosphohistidine is the substrate for the response regulator CheY, which catalyzes the transfer of the phosphoryl group to a conserved aspartate. The resulting CheY-P can interact with the switch mechanism in the motor. This interaction causes a change in behavior, such as in direction or speed of rotation of flagella.

Interactions and regulation (reference wiring, genes placed by orthology)
  Key: -> activation, -| inhibition, => induced expression, =| repressed expression, --- binding, -+- dissociation, ..> indirect effect, -/- lost interaction, ... state change.
  Y193_12270 [cheA] -> Y193_12275 [cheY]; Y193_12285 [cheV] (phosphorylation)
  Y193_12275 [cheY] ..> the complex of Y193_12230 [fliN]/Y193_12240 [fliN]/Y193_12265 [fliN] + fliM + fliG
  the complex of Y193_12230 [fliN]/Y193_12240 [fliN]/Y193_12265 [fliN] + fliM + fliG ..> the complex of motA + motB
  Y193_12315 [cheR] -> Y193_12115 [mcp] (methylation, inhibition)
  Y193_12115 [mcp] -> Y193_12270 [cheA]
  Y193_12230 [fliN]/Y193_12240 [fliN]/Y193_12265 [fliN] -| Y193_12275 [cheY] (dephosphorylation)

Genes
  Y193_12115: HAMP domain-containing protein [K03406]
  Y193_12270: chemotaxis protein CheA [K03407; EC 2.7.13.3]
  Y193_12275: response regulator [K03413]
  Y193_12285: response regulator [K03415]
  Y193_12315: chemotaxis protein CheR [K00575; EC 2.1.1.80]
  fliG (Y193_12160): flagellar motor switch protein FliG [K02410]
  fliM (Y193_12235): flagellar motor switch protein FliM [K02416]
  Y193_12230: flagellar motor switch protein FliN [K02417]
  Y193_12240: flagellar motor switch protein [K02417]
  Y193_12265: flagellar motor switch protein FliN [K02417]
  motA (Y193_12305): flagellar motor stator protein MotA [K02556]
  motB (Y193_12300): flagellar motor protein MotB [K02557]
